Acyl-CoA hydrolysis in Homo sapiens (part 1 of 2)
Subsystem of ecModel (SysBioChalmers/EnzymeConstrained_humanModels), a genome-scale metabolic model of Homo sapiens. It holds 302 reactions and 6 genes.

- H2O + propanoyl-CoA → pmet_HMR_0154 in the cytosol. (arm), encoded by ACOT7 or ACOT2 or ACOT9 or ACOT4 or ACOT1.
- 8.4175e-07 prot_O00154 [extracellular] + pmet_HMR_0154 [cytosol] → CoA [cytosol] + H+ [cytosol] + propanoate [cytosol]. (No1), encoded by ACOT7.
- 8.4175e-07 prot_P49753 [extracellular] + pmet_HMR_0154 [cytosol] → CoA [cytosol] + H+ [cytosol] + propanoate [cytosol]. (No2), encoded by ACOT2.
- pmet_HMR_0154 [cytosol] + 1.5964e-07 prot_Q9Y305 [extracellular] → CoA [cytosol] + H+ [cytosol] + propanoate [cytosol]. (No3), encoded by ACOT9.
- 8.4175e-07 prot_Q8N9L9 [extracellular] + pmet_HMR_0154 [cytosol] → CoA [cytosol] + H+ [cytosol] + propanoate [cytosol]. (No4), encoded by ACOT4.
- 8.4175e-07 prot_Q86TX2 [extracellular] + pmet_HMR_0154 [cytosol] → CoA [cytosol] + H+ [cytosol] + propanoate [cytosol]. (No5), encoded by ACOT1.
- H2O + lauroyl-CoA → pmet_HMR_0189 in the cytosol. (arm), encoded by ACOT7 or ACOT2 or ACOT4 or ACOT1.
- 2.7421e-05 prot_O00154 [extracellular] + pmet_HMR_0189 [cytosol] → CoA [cytosol] + H+ [cytosol] + lauric acid [cytosol]. (No1), encoded by ACOT7.
- 2.7421e-05 prot_P49753 [extracellular] + pmet_HMR_0189 [cytosol] → CoA [cytosol] + H+ [cytosol] + lauric acid [cytosol]. (No2), encoded by ACOT2.
- 2.7421e-05 prot_Q8N9L9 [extracellular] + pmet_HMR_0189 [cytosol] → CoA [cytosol] + H+ [cytosol] + lauric acid [cytosol]. (No3), encoded by ACOT4.
- 2.7421e-05 prot_Q86TX2 [extracellular] + pmet_HMR_0189 [cytosol] → CoA [cytosol] + H+ [cytosol] + lauric acid [cytosol]. (No4), encoded by ACOT1.
- H2O + tridecanoyl-CoA → pmet_HMR_0193 in the cytosol. (arm), encoded by ACOT7 or ACOT2 or ACOT4 or ACOT1.
- 8.4175e-07 prot_O00154 [extracellular] + pmet_HMR_0193 [cytosol] → CoA [cytosol] + H+ [cytosol] + tridecylic acid [cytosol]. (No1), encoded by ACOT7.
- 8.4175e-07 prot_P49753 [extracellular] + pmet_HMR_0193 [cytosol] → CoA [cytosol] + H+ [cytosol] + tridecylic acid [cytosol]. (No2), encoded by ACOT2.
- 8.4175e-07 prot_Q8N9L9 [extracellular] + pmet_HMR_0193 [cytosol] → CoA [cytosol] + H+ [cytosol] + tridecylic acid [cytosol]. (No3), encoded by ACOT4.
- 8.4175e-07 prot_Q86TX2 [extracellular] + pmet_HMR_0193 [cytosol] → CoA [cytosol] + H+ [cytosol] + tridecylic acid [cytosol]. (No4), encoded by ACOT1.
- H2O + myristoyl-CoA → pmet_HMR_0197 in the cytosol. (arm), encoded by ACOT7 or ACOT2 or ACOT4 or ACOT1.
- 8.4175e-07 prot_O00154 [extracellular] + pmet_HMR_0197 [cytosol] → CoA [cytosol] + H+ [cytosol] + myristic acid [cytosol]. (No1), encoded by ACOT7.
- 8.4175e-07 prot_P49753 [extracellular] + pmet_HMR_0197 [cytosol] → CoA [cytosol] + H+ [cytosol] + myristic acid [cytosol]. (No2), encoded by ACOT2.
- 8.4175e-07 prot_Q8N9L9 [extracellular] + pmet_HMR_0197 [cytosol] → CoA [cytosol] + H+ [cytosol] + myristic acid [cytosol]. (No3), encoded by ACOT4.
- 8.4175e-07 prot_Q86TX2 [extracellular] + pmet_HMR_0197 [cytosol] → CoA [cytosol] + H+ [cytosol] + myristic acid [cytosol]. (No4), encoded by ACOT1.
- (9E)-tetradecenoyl-CoA + H2O → pmet_HMR_0201 in the cytosol. (arm), encoded by ACOT7 or ACOT2 or ACOT4 or ACOT1.
- 8.4175e-07 prot_O00154 [extracellular] + pmet_HMR_0201 [cytosol] → (9E)-tetradecenoic acid [cytosol] + CoA [cytosol] + H+ [cytosol]. (No1), encoded by ACOT7.
- 8.4175e-07 prot_P49753 [extracellular] + pmet_HMR_0201 [cytosol] → (9E)-tetradecenoic acid [cytosol] + CoA [cytosol] + H+ [cytosol]. (No2), encoded by ACOT2.
- 8.4175e-07 prot_Q8N9L9 [extracellular] + pmet_HMR_0201 [cytosol] → (9E)-tetradecenoic acid [cytosol] + CoA [cytosol] + H+ [cytosol]. (No3), encoded by ACOT4.
- 8.4175e-07 prot_Q86TX2 [extracellular] + pmet_HMR_0201 [cytosol] → (9E)-tetradecenoic acid [cytosol] + CoA [cytosol] + H+ [cytosol]. (No4), encoded by ACOT1.
- (7Z)-tetradecenoyl-CoA + H2O → pmet_HMR_0206 in the cytosol. (arm), encoded by ACOT7 or ACOT2 or ACOT4 or ACOT1.
- 8.4175e-07 prot_O00154 [extracellular] + pmet_HMR_0206 [cytosol] → (7Z)-tetradecenoic acid [cytosol] + CoA [cytosol] + H+ [cytosol]. (No1), encoded by ACOT7.
- 8.4175e-07 prot_P49753 [extracellular] + pmet_HMR_0206 [cytosol] → (7Z)-tetradecenoic acid [cytosol] + CoA [cytosol] + H+ [cytosol]. (No2), encoded by ACOT2.
- 8.4175e-07 prot_Q8N9L9 [extracellular] + pmet_HMR_0206 [cytosol] → (7Z)-tetradecenoic acid [cytosol] + CoA [cytosol] + H+ [cytosol]. (No3), encoded by ACOT4.
- 8.4175e-07 prot_Q86TX2 [extracellular] + pmet_HMR_0206 [cytosol] → (7Z)-tetradecenoic acid [cytosol] + CoA [cytosol] + H+ [cytosol]. (No4), encoded by ACOT1.
- 5-tetradecenoyl-CoA + H2O → pmet_HMR_0210 in the cytosol. (arm), encoded by ACOT7 or ACOT2 or ACOT4 or ACOT1.
- 8.4175e-07 prot_O00154 [extracellular] + pmet_HMR_0210 [cytosol] → CoA [cytosol] + H+ [cytosol] + physeteric acid [cytosol]. (No1), encoded by ACOT7.
- 8.4175e-07 prot_P49753 [extracellular] + pmet_HMR_0210 [cytosol] → CoA [cytosol] + H+ [cytosol] + physeteric acid [cytosol]. (No2), encoded by ACOT2.
- 8.4175e-07 prot_Q8N9L9 [extracellular] + pmet_HMR_0210 [cytosol] → CoA [cytosol] + H+ [cytosol] + physeteric acid [cytosol]. (No3), encoded by ACOT4.
- 8.4175e-07 prot_Q86TX2 [extracellular] + pmet_HMR_0210 [cytosol] → CoA [cytosol] + H+ [cytosol] + physeteric acid [cytosol]. (No4), encoded by ACOT1.
- H2O + pentadecanoyl-CoA → pmet_HMR_0214 in the cytosol. (arm), encoded by ACOT7 or ACOT2 or ACOT4 or ACOT1.
- 8.4175e-07 prot_O00154 [extracellular] + pmet_HMR_0214 [cytosol] → CoA [cytosol] + H+ [cytosol] + pentadecylic acid [cytosol]. (No1), encoded by ACOT7.
- 8.4175e-07 prot_P49753 [extracellular] + pmet_HMR_0214 [cytosol] → CoA [cytosol] + H+ [cytosol] + pentadecylic acid [cytosol]. (No2), encoded by ACOT2.
- 8.4175e-07 prot_Q8N9L9 [extracellular] + pmet_HMR_0214 [cytosol] → CoA [cytosol] + H+ [cytosol] + pentadecylic acid [cytosol]. (No3), encoded by ACOT4.
- 8.4175e-07 prot_Q86TX2 [extracellular] + pmet_HMR_0214 [cytosol] → CoA [cytosol] + H+ [cytosol] + pentadecylic acid [cytosol]. (No4), encoded by ACOT1.
- H2O + palmitoyl-CoA → pmet_HMR_0223 in the cytosol. (arm), encoded by ACOT7 or ACOT2 or ACOT4 or ACOT1.
- 0.0075075 prot_O00154 [extracellular] + pmet_HMR_0223 [cytosol] → CoA [cytosol] + H+ [cytosol] + palmitate [cytosol]. (No1), encoded by ACOT7.
- 0.0075075 prot_P49753 [extracellular] + pmet_HMR_0223 [cytosol] → CoA [cytosol] + H+ [cytosol] + palmitate [cytosol]. (No2), encoded by ACOT2.
- 0.0075075 prot_Q8N9L9 [extracellular] + pmet_HMR_0223 [cytosol] → CoA [cytosol] + H+ [cytosol] + palmitate [cytosol]. (No3), encoded by ACOT4.
- 0.0075075 prot_Q86TX2 [extracellular] + pmet_HMR_0223 [cytosol] → CoA [cytosol] + H+ [cytosol] + palmitate [cytosol]. (No4), encoded by ACOT1.
- H2O + palmitoleoyl-CoA → pmet_HMR_0230 in the cytosol. (arm), encoded by ACOT7 or ACOT2 or ACOT4 or ACOT1.
- 8.4175e-07 prot_O00154 [extracellular] + pmet_HMR_0230 [cytosol] → CoA [cytosol] + H+ [cytosol] + palmitolate [cytosol]. (No1), encoded by ACOT7.
- 8.4175e-07 prot_P49753 [extracellular] + pmet_HMR_0230 [cytosol] → CoA [cytosol] + H+ [cytosol] + palmitolate [cytosol]. (No2), encoded by ACOT2.
- 8.4175e-07 prot_Q8N9L9 [extracellular] + pmet_HMR_0230 [cytosol] → CoA [cytosol] + H+ [cytosol] + palmitolate [cytosol]. (No3), encoded by ACOT4.
- 8.4175e-07 prot_Q86TX2 [extracellular] + pmet_HMR_0230 [cytosol] → CoA [cytosol] + H+ [cytosol] + palmitolate [cytosol]. (No4), encoded by ACOT1.
- 7-hexadecenoyl-CoA + H2O → pmet_HMR_0234 in the cytosol. (arm), encoded by ACOT7 or ACOT2 or ACOT4 or ACOT1.
- 8.4175e-07 prot_O00154 [extracellular] + pmet_HMR_0234 [cytosol] → 7-palmitoleic acid [cytosol] + CoA [cytosol] + H+ [cytosol]. (No1), encoded by ACOT7.
- 8.4175e-07 prot_P49753 [extracellular] + pmet_HMR_0234 [cytosol] → 7-palmitoleic acid [cytosol] + CoA [cytosol] + H+ [cytosol]. (No2), encoded by ACOT2.
- 8.4175e-07 prot_Q8N9L9 [extracellular] + pmet_HMR_0234 [cytosol] → 7-palmitoleic acid [cytosol] + CoA [cytosol] + H+ [cytosol]. (No3), encoded by ACOT4.
- 8.4175e-07 prot_Q86TX2 [extracellular] + pmet_HMR_0234 [cytosol] → 7-palmitoleic acid [cytosol] + CoA [cytosol] + H+ [cytosol]. (No4), encoded by ACOT1.
- H2O + heptadecanoyl-CoA → pmet_HMR_0238 in the cytosol. (arm), encoded by ACOT7 or ACOT2 or ACOT4 or ACOT1.
- 8.4175e-07 prot_O00154 [extracellular] + pmet_HMR_0238 [cytosol] → CoA [cytosol] + H+ [cytosol] + margaric acid [cytosol]. (No1), encoded by ACOT7.
- 8.4175e-07 prot_P49753 [extracellular] + pmet_HMR_0238 [cytosol] → CoA [cytosol] + H+ [cytosol] + margaric acid [cytosol]. (No2), encoded by ACOT2.
- 8.4175e-07 prot_Q8N9L9 [extracellular] + pmet_HMR_0238 [cytosol] → CoA [cytosol] + H+ [cytosol] + margaric acid [cytosol]. (No3), encoded by ACOT4.
- 8.4175e-07 prot_Q86TX2 [extracellular] + pmet_HMR_0238 [cytosol] → CoA [cytosol] + H+ [cytosol] + margaric acid [cytosol]. (No4), encoded by ACOT1.
- (10Z)-heptadecenoyl-CoA + H2O → pmet_HMR_0242 in the cytosol. (arm), encoded by ACOT7 or ACOT2 or ACOT4 or ACOT1.
- 8.4175e-07 prot_O00154 [extracellular] + pmet_HMR_0242 [cytosol] → (10Z)-heptadecenoic acid [cytosol] + CoA [cytosol] + H+ [cytosol]. (No1), encoded by ACOT7.
- 8.4175e-07 prot_P49753 [extracellular] + pmet_HMR_0242 [cytosol] → (10Z)-heptadecenoic acid [cytosol] + CoA [cytosol] + H+ [cytosol]. (No2), encoded by ACOT2.
- 8.4175e-07 prot_Q8N9L9 [extracellular] + pmet_HMR_0242 [cytosol] → (10Z)-heptadecenoic acid [cytosol] + CoA [cytosol] + H+ [cytosol]. (No3), encoded by ACOT4.
- 8.4175e-07 prot_Q86TX2 [extracellular] + pmet_HMR_0242 [cytosol] → (10Z)-heptadecenoic acid [cytosol] + CoA [cytosol] + H+ [cytosol]. (No4), encoded by ACOT1.
- 9-heptadecenoyl-CoA + H2O → pmet_HMR_0246 in the cytosol. (arm), encoded by ACOT7 or ACOT2 or ACOT4 or ACOT1.
- 8.4175e-07 prot_O00154 [extracellular] + pmet_HMR_0246 [cytosol] → 9-heptadecylenic acid [cytosol] + CoA [cytosol] + H+ [cytosol]. (No1), encoded by ACOT7.
- 8.4175e-07 prot_P49753 [extracellular] + pmet_HMR_0246 [cytosol] → 9-heptadecylenic acid [cytosol] + CoA [cytosol] + H+ [cytosol]. (No2), encoded by ACOT2.
- 8.4175e-07 prot_Q8N9L9 [extracellular] + pmet_HMR_0246 [cytosol] → 9-heptadecylenic acid [cytosol] + CoA [cytosol] + H+ [cytosol]. (No3), encoded by ACOT4.
- 8.4175e-07 prot_Q86TX2 [extracellular] + pmet_HMR_0246 [cytosol] → 9-heptadecylenic acid [cytosol] + CoA [cytosol] + H+ [cytosol]. (No4), encoded by ACOT1.
- H2O + stearoyl-CoA → pmet_HMR_0250 in the cytosol. (arm), encoded by ACOT7 or ACOT2 or ACOT4 or ACOT1.
- 0.01462 prot_O00154 [extracellular] + pmet_HMR_0250 [cytosol] → CoA [cytosol] + H+ [cytosol] + stearate [cytosol]. (No1), encoded by ACOT7.
- 0.01462 prot_P49753 [extracellular] + pmet_HMR_0250 [cytosol] → CoA [cytosol] + H+ [cytosol] + stearate [cytosol]. (No2), encoded by ACOT2.
- 0.01462 prot_Q8N9L9 [extracellular] + pmet_HMR_0250 [cytosol] → CoA [cytosol] + H+ [cytosol] + stearate [cytosol]. (No3), encoded by ACOT4.
- 0.01462 prot_Q86TX2 [extracellular] + pmet_HMR_0250 [cytosol] → CoA [cytosol] + H+ [cytosol] + stearate [cytosol]. (No4), encoded by ACOT1.
- (13Z)-octadecenoyl-CoA + H2O → pmet_HMR_0256 in the cytosol. (arm), encoded by ACOT7 or ACOT2 or ACOT4 or ACOT1.
- 8.4175e-07 prot_O00154 [extracellular] + pmet_HMR_0256 [cytosol] → (13Z)-octadecenoic acid [cytosol] + CoA [cytosol] + H+ [cytosol]. (No1), encoded by ACOT7.
- 8.4175e-07 prot_P49753 [extracellular] + pmet_HMR_0256 [cytosol] → (13Z)-octadecenoic acid [cytosol] + CoA [cytosol] + H+ [cytosol]. (No2), encoded by ACOT2.
- 8.4175e-07 prot_Q8N9L9 [extracellular] + pmet_HMR_0256 [cytosol] → (13Z)-octadecenoic acid [cytosol] + CoA [cytosol] + H+ [cytosol]. (No3), encoded by ACOT4.
- 8.4175e-07 prot_Q86TX2 [extracellular] + pmet_HMR_0256 [cytosol] → (13Z)-octadecenoic acid [cytosol] + CoA [cytosol] + H+ [cytosol]. (No4), encoded by ACOT1.
- cis-vaccenoyl-CoA + H2O → pmet_HMR_0260 in the cytosol. (arm), encoded by ACOT7 or ACOT2 or ACOT4 or ACOT1.
- 8.4175e-07 prot_O00154 [extracellular] + pmet_HMR_0260 [cytosol] → cis-vaccenic acid [cytosol] + CoA [cytosol] + H+ [cytosol]. (No1), encoded by ACOT7.
- 8.4175e-07 prot_P49753 [extracellular] + pmet_HMR_0260 [cytosol] → cis-vaccenic acid [cytosol] + CoA [cytosol] + H+ [cytosol]. (No2), encoded by ACOT2.
- 8.4175e-07 prot_Q8N9L9 [extracellular] + pmet_HMR_0260 [cytosol] → cis-vaccenic acid [cytosol] + CoA [cytosol] + H+ [cytosol]. (No3), encoded by ACOT4.
- 8.4175e-07 prot_Q86TX2 [extracellular] + pmet_HMR_0260 [cytosol] → cis-vaccenic acid [cytosol] + CoA [cytosol] + H+ [cytosol]. (No4), encoded by ACOT1.
- H2O + oleoyl-CoA → pmet_HMR_0264 in the cytosol. (arm), encoded by ACOT7 or ACOT2 or ACOT4 or ACOT1.
- 8.4175e-07 prot_O00154 [extracellular] + pmet_HMR_0264 [cytosol] → CoA [cytosol] + H+ [cytosol] + oleate [cytosol]. (No1), encoded by ACOT7.
- 8.4175e-07 prot_P49753 [extracellular] + pmet_HMR_0264 [cytosol] → CoA [cytosol] + H+ [cytosol] + oleate [cytosol]. (No2), encoded by ACOT2.
- 8.4175e-07 prot_Q8N9L9 [extracellular] + pmet_HMR_0264 [cytosol] → CoA [cytosol] + H+ [cytosol] + oleate [cytosol]. (No3), encoded by ACOT4.
- 8.4175e-07 prot_Q86TX2 [extracellular] + pmet_HMR_0264 [cytosol] → CoA [cytosol] + H+ [cytosol] + oleate [cytosol]. (No4), encoded by ACOT1.
- (9E)-octadecenoyl-CoA + H2O → pmet_HMR_0268 in the cytosol. (arm), encoded by ACOT7 or ACOT2 or ACOT4 or ACOT1.
- 8.4175e-07 prot_O00154 [extracellular] + pmet_HMR_0268 [cytosol] → CoA [cytosol] + elaidate [cytosol] + H+ [cytosol]. (No1), encoded by ACOT7.
- 8.4175e-07 prot_P49753 [extracellular] + pmet_HMR_0268 [cytosol] → CoA [cytosol] + elaidate [cytosol] + H+ [cytosol]. (No2), encoded by ACOT2.
- 8.4175e-07 prot_Q8N9L9 [extracellular] + pmet_HMR_0268 [cytosol] → CoA [cytosol] + elaidate [cytosol] + H+ [cytosol]. (No3), encoded by ACOT4.
- 8.4175e-07 prot_Q86TX2 [extracellular] + pmet_HMR_0268 [cytosol] → CoA [cytosol] + elaidate [cytosol] + H+ [cytosol]. (No4), encoded by ACOT1.
- (7Z)-octadecenoyl-CoA + H2O → pmet_HMR_0272 in the cytosol. (arm), encoded by ACOT7 or ACOT2 or ACOT4 or ACOT1.
- 8.4175e-07 prot_O00154 [extracellular] + pmet_HMR_0272 [cytosol] → (7Z)-octadecenoic acid [cytosol] + CoA [cytosol] + H+ [cytosol]. (No1), encoded by ACOT7.
- 8.4175e-07 prot_P49753 [extracellular] + pmet_HMR_0272 [cytosol] → (7Z)-octadecenoic acid [cytosol] + CoA [cytosol] + H+ [cytosol]. (No2), encoded by ACOT2.
- 8.4175e-07 prot_Q8N9L9 [extracellular] + pmet_HMR_0272 [cytosol] → (7Z)-octadecenoic acid [cytosol] + CoA [cytosol] + H+ [cytosol]. (No3), encoded by ACOT4.
- 8.4175e-07 prot_Q86TX2 [extracellular] + pmet_HMR_0272 [cytosol] → (7Z)-octadecenoic acid [cytosol] + CoA [cytosol] + H+ [cytosol]. (No4), encoded by ACOT1.
- (6Z,9Z)-octadecadienoyl-CoA + H2O → pmet_HMR_0276 in the cytosol. (arm), encoded by ACOT7 or ACOT2 or ACOT4 or ACOT1.
- 8.4175e-07 prot_O00154 [extracellular] + pmet_HMR_0276 [cytosol] → (6Z,9Z)-octadecadienoic acid [cytosol] + CoA [cytosol] + H+ [cytosol]. (No1), encoded by ACOT7.
- 8.4175e-07 prot_P49753 [extracellular] + pmet_HMR_0276 [cytosol] → (6Z,9Z)-octadecadienoic acid [cytosol] + CoA [cytosol] + H+ [cytosol]. (No2), encoded by ACOT2.
- 8.4175e-07 prot_Q8N9L9 [extracellular] + pmet_HMR_0276 [cytosol] → (6Z,9Z)-octadecadienoic acid [cytosol] + CoA [cytosol] + H+ [cytosol]. (No3), encoded by ACOT4.
- 8.4175e-07 prot_Q86TX2 [extracellular] + pmet_HMR_0276 [cytosol] → (6Z,9Z)-octadecadienoic acid [cytosol] + CoA [cytosol] + H+ [cytosol]. (No4), encoded by ACOT1.
- H2O + nonadecanoyl-CoA → pmet_HMR_0280 in the cytosol. (arm), encoded by ACOT7 or ACOT2 or ACOT4 or ACOT1.
- 8.4175e-07 prot_O00154 [extracellular] + pmet_HMR_0280 [cytosol] → CoA [cytosol] + H+ [cytosol] + nonadecylic acid [cytosol]. (No1), encoded by ACOT7.
- 8.4175e-07 prot_P49753 [extracellular] + pmet_HMR_0280 [cytosol] → CoA [cytosol] + H+ [cytosol] + nonadecylic acid [cytosol]. (No2), encoded by ACOT2.
- 8.4175e-07 prot_Q8N9L9 [extracellular] + pmet_HMR_0280 [cytosol] → CoA [cytosol] + H+ [cytosol] + nonadecylic acid [cytosol]. (No3), encoded by ACOT4.
- 8.4175e-07 prot_Q86TX2 [extracellular] + pmet_HMR_0280 [cytosol] → CoA [cytosol] + H+ [cytosol] + nonadecylic acid [cytosol]. (No4), encoded by ACOT1.
- eicosanoyl-CoA + H2O → pmet_HMR_0284 in the cytosol. (arm), encoded by ACOT7 or ACOT2 or ACOT4 or ACOT1.
- 8.4175e-07 prot_O00154 [extracellular] + pmet_HMR_0284 [cytosol] → CoA [cytosol] + eicosanoate [cytosol] + H+ [cytosol]. (No1), encoded by ACOT7.
- 8.4175e-07 prot_P49753 [extracellular] + pmet_HMR_0284 [cytosol] → CoA [cytosol] + eicosanoate [cytosol] + H+ [cytosol]. (No2), encoded by ACOT2.
- 8.4175e-07 prot_Q8N9L9 [extracellular] + pmet_HMR_0284 [cytosol] → CoA [cytosol] + eicosanoate [cytosol] + H+ [cytosol]. (No3), encoded by ACOT4.
- 8.4175e-07 prot_Q86TX2 [extracellular] + pmet_HMR_0284 [cytosol] → CoA [cytosol] + eicosanoate [cytosol] + H+ [cytosol]. (No4), encoded by ACOT1.
- (13Z)-eicosenoyl-CoA + H2O → pmet_HMR_0290 in the cytosol. (arm), encoded by ACOT7 or ACOT2 or ACOT4 or ACOT1.
- 8.4175e-07 prot_O00154 [extracellular] + pmet_HMR_0290 [cytosol] → (13Z)-eicosenoic acid [cytosol] + CoA [cytosol] + H+ [cytosol]. (No1), encoded by ACOT7.
- 8.4175e-07 prot_P49753 [extracellular] + pmet_HMR_0290 [cytosol] → (13Z)-eicosenoic acid [cytosol] + CoA [cytosol] + H+ [cytosol]. (No2), encoded by ACOT2.
- 8.4175e-07 prot_Q8N9L9 [extracellular] + pmet_HMR_0290 [cytosol] → (13Z)-eicosenoic acid [cytosol] + CoA [cytosol] + H+ [cytosol]. (No3), encoded by ACOT4.
- 8.4175e-07 prot_Q86TX2 [extracellular] + pmet_HMR_0290 [cytosol] → (13Z)-eicosenoic acid [cytosol] + CoA [cytosol] + H+ [cytosol]. (No4), encoded by ACOT1.
- (11Z)-eicosenoyl-CoA + H2O → pmet_HMR_0294 in the cytosol. (arm), encoded by ACOT7 or ACOT2 or ACOT4 or ACOT1.
- 8.4175e-07 prot_O00154 [extracellular] + pmet_HMR_0294 [cytosol] → cis-gondoic acid [cytosol] + CoA [cytosol]. (No1), encoded by ACOT7.
- 8.4175e-07 prot_P49753 [extracellular] + pmet_HMR_0294 [cytosol] → cis-gondoic acid [cytosol] + CoA [cytosol]. (No2), encoded by ACOT2.
- 8.4175e-07 prot_Q8N9L9 [extracellular] + pmet_HMR_0294 [cytosol] → cis-gondoic acid [cytosol] + CoA [cytosol]. (No3), encoded by ACOT4.
- 8.4175e-07 prot_Q86TX2 [extracellular] + pmet_HMR_0294 [cytosol] → cis-gondoic acid [cytosol] + CoA [cytosol]. (No4), encoded by ACOT1.
- 9-eicosenoyl-CoA + H2O → pmet_HMR_0298 in the cytosol. (arm), encoded by ACOT7 or ACOT2 or ACOT4 or ACOT1.
- 8.4175e-07 prot_O00154 [extracellular] + pmet_HMR_0298 [cytosol] → 9-eicosenoic acid [cytosol] + CoA [cytosol] + H+ [cytosol]. (No1), encoded by ACOT7.
- 8.4175e-07 prot_P49753 [extracellular] + pmet_HMR_0298 [cytosol] → 9-eicosenoic acid [cytosol] + CoA [cytosol] + H+ [cytosol]. (No2), encoded by ACOT2.
- 8.4175e-07 prot_Q8N9L9 [extracellular] + pmet_HMR_0298 [cytosol] → 9-eicosenoic acid [cytosol] + CoA [cytosol] + H+ [cytosol]. (No3), encoded by ACOT4.
- 8.4175e-07 prot_Q86TX2 [extracellular] + pmet_HMR_0298 [cytosol] → 9-eicosenoic acid [cytosol] + CoA [cytosol] + H+ [cytosol]. (No4), encoded by ACOT1.
- (8Z,11Z)-eicosadienoyl-CoA + H2O → pmet_HMR_0302 in the cytosol. (arm), encoded by ACOT7 or ACOT2 or ACOT4 or ACOT1.
- 8.4175e-07 prot_O00154 [extracellular] + pmet_HMR_0302 [cytosol] → 8,11-eicosadienoic acid [cytosol] + CoA [cytosol] + H+ [cytosol]. (No1), encoded by ACOT7.
- 8.4175e-07 prot_P49753 [extracellular] + pmet_HMR_0302 [cytosol] → 8,11-eicosadienoic acid [cytosol] + CoA [cytosol] + H+ [cytosol]. (No2), encoded by ACOT2.
- 8.4175e-07 prot_Q8N9L9 [extracellular] + pmet_HMR_0302 [cytosol] → 8,11-eicosadienoic acid [cytosol] + CoA [cytosol] + H+ [cytosol]. (No3), encoded by ACOT4.
- 8.4175e-07 prot_Q86TX2 [extracellular] + pmet_HMR_0302 [cytosol] → 8,11-eicosadienoic acid [cytosol] + CoA [cytosol] + H+ [cytosol]. (No4), encoded by ACOT1.
- (5Z,8Z,11Z)-eicosatrienoyl-CoA + H2O → pmet_HMR_0306 in the cytosol. (arm), encoded by ACOT7 or ACOT2 or ACOT4 or ACOT1.
- 8.4175e-07 prot_O00154 [extracellular] + pmet_HMR_0306 [cytosol] → CoA [cytosol] + mead acid [cytosol]. (No1), encoded by ACOT7.
- 8.4175e-07 prot_P49753 [extracellular] + pmet_HMR_0306 [cytosol] → CoA [cytosol] + mead acid [cytosol]. (No2), encoded by ACOT2.
- 8.4175e-07 prot_Q8N9L9 [extracellular] + pmet_HMR_0306 [cytosol] → CoA [cytosol] + mead acid [cytosol]. (No3), encoded by ACOT4.
- 8.4175e-07 prot_Q86TX2 [extracellular] + pmet_HMR_0306 [cytosol] → CoA [cytosol] + mead acid [cytosol]. (No4), encoded by ACOT1.
- H2O + heneicosanoyl-CoA → pmet_HMR_0310 in the cytosol. (arm), encoded by ACOT7 or ACOT2 or ACOT4 or ACOT1.
- 8.4175e-07 prot_O00154 [extracellular] + pmet_HMR_0310 [cytosol] → CoA [cytosol] + H+ [cytosol] + henicosanoic acid [cytosol]. (No1), encoded by ACOT7.
- 8.4175e-07 prot_P49753 [extracellular] + pmet_HMR_0310 [cytosol] → CoA [cytosol] + H+ [cytosol] + henicosanoic acid [cytosol]. (No2), encoded by ACOT2.
- 8.4175e-07 prot_Q8N9L9 [extracellular] + pmet_HMR_0310 [cytosol] → CoA [cytosol] + H+ [cytosol] + henicosanoic acid [cytosol]. (No3), encoded by ACOT4.
- 8.4175e-07 prot_Q86TX2 [extracellular] + pmet_HMR_0310 [cytosol] → CoA [cytosol] + H+ [cytosol] + henicosanoic acid [cytosol]. (No4), encoded by ACOT1.
- docosanoyl-CoA + H2O → pmet_HMR_0314 in the cytosol. (arm), encoded by ACOT7 or ACOT2 or ACOT4 or ACOT1.
- 8.4175e-07 prot_O00154 [extracellular] + pmet_HMR_0314 [cytosol] → behenic acid [cytosol] + CoA [cytosol] + H+ [cytosol]. (No1), encoded by ACOT7.
- 8.4175e-07 prot_P49753 [extracellular] + pmet_HMR_0314 [cytosol] → behenic acid [cytosol] + CoA [cytosol] + H+ [cytosol]. (No2), encoded by ACOT2.
- 8.4175e-07 prot_Q8N9L9 [extracellular] + pmet_HMR_0314 [cytosol] → behenic acid [cytosol] + CoA [cytosol] + H+ [cytosol]. (No3), encoded by ACOT4.
- 8.4175e-07 prot_Q86TX2 [extracellular] + pmet_HMR_0314 [cytosol] → behenic acid [cytosol] + CoA [cytosol] + H+ [cytosol]. (No4), encoded by ACOT1.
- (13Z)-docosenoyl-CoA + H2O → pmet_HMR_0320 in the cytosol. (arm), encoded by ACOT7 or ACOT2 or ACOT4 or ACOT1.
- 8.4175e-07 prot_O00154 [extracellular] + pmet_HMR_0320 [cytosol] → cis-erucic acid [cytosol] + CoA [cytosol] + H+ [cytosol]. (No1), encoded by ACOT7.
- 8.4175e-07 prot_P49753 [extracellular] + pmet_HMR_0320 [cytosol] → cis-erucic acid [cytosol] + CoA [cytosol] + H+ [cytosol]. (No2), encoded by ACOT2.